AGORA 1.03 Ureaplasma urealyticum serovar 8 str. ATCC 27618: Pyrimidine synthesis
Organism: Ureaplasma urealyticum serovar 8 str. ATCC 27618
8 reactions and 7 genes.

- 2 ATP + L-glutamine + H2O + Bicarbonate => 2 ADP + Carbamoyl phosphate + L-glutamate(1-) + 2 H+ + phosphate in the cytosol. Carbamoyl-Phosphate Synthase (Glutamine-Hydrolysing) (EC 6.3.5.5), encoded by g.2647.peg.243.
- ATP + L-glutamine + H2O + UTP => ADP + CTP + L-glutamate(1-) + 2 H+ + phosphate in the cytosol. CTP Synthase (Glutamine) (EC 6.3.4.2), encoded by 626095.4.peg.282.
- GTP + Thymidine => dTMP + GDP + H+ in the cytosol. thymidine kinase GTPThymidine, no gene assigned.
- ATP + Uridine => ADP + H+ + UMP in the cytosol. Uridine Kinase (ATP:Uridine) (EC 2.7.1.213, 2.7.1.48), encoded by g.2647.peg.575.
- GTP + Uridine => GDP + H+ + UMP in the cytosol. uridine kinase (GTP:Uridine) (EC 2.7.1.48), encoded by g.2647.peg.575.
- ITP(3-) + Uridine => H+ + IDP(3-) + UMP in the cytosol. Urik3 (EC 2.7.1.48), encoded by g.2647.peg.575.
- dTTP + Uridine => dTDP + H+ + UMP in the cytosol. uridine kinase (dTTP:Uridine), no gene assigned.
- alpha-D-Ribose 5-phosphate + uracil <=> H2O + Pseudouridine 5-phosphate in the cytosol. yUMP synthetase, encoded by (g.2647.peg.162 and g.2647.peg.383) or unknown genes and g.2647.peg.438 and g.2647.peg.107 and unknown genes.

Genes: g.2647.peg.243, 626095.4.peg.282, g.2647.peg.575, g.2647.peg.162, g.2647.peg.383, g.2647.peg.438, g.2647.peg.107